AGORA2 Salmonella enterica subsp enterica serovar Newport str JS09102: Nicotine degradation
Organism: Salmonella enterica subsp enterica serovar Newport str JS09102
3 reactions and 3 genes.

1. 2,6-dihydroxypseudooxynicotine hydrolase
   2,6-Dihydroxypseudooxynicotine + H2O ⇌ 2,6-Dihydroxypyridine + 4-Methylaminobutyrate + H+  (cytosol)
   Genes: G209_RS32500

2. 2,3-Dimethylmalate pyruvate-lyase
   2,3-Dimethylmalate ⇌ Propionate + Pyruvate  (cytosol)
   Genes: WP_000640013.1

3. Methylitaconate delta2-delta3-isomerase
   Methylitaconate ⇌ 2,3-Dimethylmaleate  (cytosol)
   Genes: WP_000151593.1